Transport in an organism or community that the file does not name
Subsystem of E_coli_UTI89 (behzadk/ParaGEM), a genome-scale metabolic model of an organism or community that the file does not name. It holds 115 reactions and 188 genes.
The model file names no subsystems; reactions are grouped by the subsystem or pathway that their identifiers have in BiGG, VMH, KEGG or MetaCyc, so a group may be only a fragment of its pathway.

reaction | equation | compartment | EC | gene rule | PMID
2PGLYCt6: 2 Phosphoglycolate transport inout via proton symport | H+ [extracellular space] + 2-Phosphoglycolate [extracellular space] <=> 2-Phosphoglycolate [cytosol] + H+ [cytosol] | several | - | - | -
4HTHRtex: 4-hydroxy-L-threonine transport | 4-Hydroxy-L-threonine [extracellular space] <=> 4-Hydroxy-L-threonine [periplasm] | several | - | ABE05785_1 or ABE07096_1 or ABE07606_1 or ABE07964_1 or ABE09630_1 | -
ACGApts: N-Acetyl-D-glucosamine transport via PEP:Pyr PTS | Phosphoenolpyruvate [cytosol] + N-Acetyl-D-glucosamine [extracellular space] => N-Acetyl-D-glucosamine 6-phosphate [cytosol] + Pyruvate [cytosol] | several | - | (ABE06167_1 and ABE08209_1 and ABE08210_1) or (ABE06710_1 and ABE08209_1 and ABE08210_1 and ABE08211_1) | -
ADNt2: Adenosine transport in via proton symport | Adenosine [extracellular space] + H+ [extracellular space] => Adenosine [cytosol] + H+ [cytosol] | several | - | ABE07906_1 or ABE08191_1 or ABE08198_1 or ABE08803_1 | -
ALAabc: L-alanine transport via ABC system | ATP [cytosol] + H2O [cytosol] + L-Alanine [extracellular space] => ADP [cytosol] + L-Alanine [cytosol] + H+ [cytosol] + Phosphate [cytosol] | several | - | ABE09390_1 and ABE09391_1 and ABE09392_1 and ABE09393_1 and ABE09398_1 | -
ARBabc: L-arabinose transport via ABC system | ATP [cytosol] + H2O [cytosol] + L-Arabinose [extracellular space] => ADP [cytosol] + L-Arabinose [cytosol] + H+ [cytosol] + Phosphate [cytosol] | several | 3.6.3.17 | ABE07575_1 and ABE07576_1 and ABE07577_1 | -
ARBt2r: L-arabinose transport via proton symport | L-Arabinose [extracellular space] + H+ [extracellular space] <=> L-Arabinose [cytosol] + H+ [cytosol] | several | - | ABE07447_1 or ABE09638_1 | -
ASPabc: L-aspartate transport via ABC system | ATP [cytosol] + H2O [cytosol] + L-Aspartate [extracellular space] => ADP [cytosol] + L-Aspartate [cytosol] + H+ [cytosol] + Phosphate [cytosol] | several | 3.6.3.21 | ABE06148_1 and ABE06149_1 and ABE06150_1 and ABE06151_1 | -
ASPt2r: L aspartate reversible transport via proton symport | L-Aspartate [extracellular space] + H+ [extracellular space] <=> L-Aspartate [cytosol] + H+ [cytosol] | several | - | ABE10076_1 | -
CD2t4: Cadminum transport out via antiport | Cadmium [cytosol] + H+ [extracellular space] + Potassium [extracellular space] => H+ [cytosol] + Potassium [cytosol] + Cadmium [extracellular space] | several | - | - | -
CHLabc: Choline transport via ABC system | ATP [cytosol] + H2O [cytosol] + Choline [extracellular space] => ADP [cytosol] + Choline [cytosol] + H+ [cytosol] + Phosphate [cytosol] | several | - | ABE07869_1 and ABE07870_1 and ABE07871_1 and ABE07872_1 | -
CHOLSabc_1: Choline sulfate transport in via ABC system | ATP [cytosol] + H2O [cytosol] + Choline sulfate [extracellular space] => ADP [cytosol] + H+ [cytosol] + Phosphate [cytosol] + Choline sulfate [cytosol] | several | - | - | -
CSNt2: Cytosine transport in via proton symport | Cytosine [extracellular space] + H+ [extracellular space] => Cytosine [cytosol] + H+ [cytosol] | several | - | ABE05868_1 | -
CTBTabc: Crotonobetaine transport in via ABC system | ATP [cytosol] + H2O [cytosol] + Crotonobetaine [extracellular space] => ADP [cytosol] + Crotonobetaine [cytosol] + H+ [cytosol] + Phosphate [cytosol] | several | - | - | -
CYTDt2: Cytidine transport in via proton symport | Cytidine [extracellular space] + H+ [extracellular space] => Cytidine [cytosol] + H+ [cytosol] | several | - | ABE07906_1 or ABE08191_1 or ABE08198_1 or ABE08803_1 | -
DALAt2r: D-alanine transport via proton symport | D-Alanine [extracellular space] + H+ [extracellular space] <=> D-Alanine [cytosol] + H+ [cytosol] | several | - | ABE10221_1 | -
DDCAt2pp: Dodecanoate transport via proton symport | Dodecanoate (n-C12:0) [periplasm] + H+ [periplasm] => Dodecanoate (n-C12:0) [cytosol] + H+ [cytosol] | several | - | ABE07800_1 or ABE08099_1 | -
DSERt2: D-serine transport via proton symport | H+ [extracellular space] + D-Serine [extracellular space] <=> H+ [cytosol] + D-Serine [cytosol] | several | - | ABE10221_1 | -
DXYLUDtex: 1-deoxy-d-xyluose transport | 1-deoxy-D-xylulose [extracellular space] <=> 1-deoxy-D-xylulose [periplasm] | several | - | ABE05785_1 or ABE07096_1 or ABE07606_1 or ABE07964_1 or ABE09630_1 | -
ETHAt6: Ethanolamine transport inout via proton symport | Ethanolamine [extracellular space] + H+ [extracellular space] => Ethanolamine [cytosol] + H+ [cytosol] | several | - | ABE08236_1 | -
FE2abc: Iron (II) transport via ABC system | ATP [cytosol] + H2O [cytosol] + Fe2+ [extracellular space] => ADP [cytosol] + Fe2+ [cytosol] + H+ [cytosol] + Phosphate [cytosol] | several | - | ABE09339_1 | -
FE3abc: Iron (III) transport via ABC system | ATP [cytosol] + H2O [cytosol] + Fe3+ [extracellular space] => ADP [cytosol] + Fe3+ [cytosol] + H+ [cytosol] + Phosphate [cytosol] | several | 3.6.3.30 | ABE06868_1 and ABE06869_1 and ABE07733_1 | -
FE3t: Ferric iron uptake, plasma membrane | Fe3+ [extracellular space] => Fe3+ [cytosol] | several | - | ABE06565_1 and ABE06566_1 and ABE10586_1 | -
FEDCabc: Iron  III  dicitrate transport via ABC system | ATP [cytosol] + H2O [cytosol] + 2 Citrate [extracellular space] + Fe3+ [extracellular space] => ADP [cytosol] + 2 Citrate [cytosol] + Fe3+ [cytosol] + H+ [cytosol] + Phosphate [cytosol] | several | - | ABE06865_1 | -
FRUpts: D-fructose transport via PEP:Pyr PTS | Phosphoenolpyruvate [cytosol] + D-Fructose [extracellular space] => D-Fructose 1-phosphate [cytosol] + Pyruvate [cytosol] | several | - | ABE08184_1 or ABE09633_1 or (ABE09633_1 and ABE10425_1) or (ABE09951_1 and ABE09952_1) or (ABE09433_1 and ABE09633_1 and ABE09950_1) or (ABE07910_1 and ABE07912_1 and ABE08209_1 and ABE08210_1) or (ABE09400_1 and ABE09401_1 and ABE09433_1 and ABE09950_1 and ABE09992_1 and ABE09995_1) | -
FUMt2r: Fumarate reversible transport via symport | Fumarate [extracellular space] + H+ [extracellular space] <=> Fumarate [cytosol] + H+ [cytosol] | several | - | ABE10044_1 | -
G6Pt6_2: Glucose-6-phosphate transport via phosphate antiport | 2 Phosphate [cytosol] + D-Glucose 6-phosphate [extracellular space] => D-Glucose 6-phosphate [cytosol] + 2 Phosphate [extracellular space] | several | - | ABE09649_1 | -
GALabc: D-galactose transport via ABC system | ATP [cytosol] + H2O [cytosol] + D-Galactose [extracellular space] => ADP [cytosol] + D-Galactose [cytosol] + H+ [cytosol] + Phosphate [cytosol] | several | 3.6.3.17 | ABE07889_1 and ABE07890_1 and ABE07891_1 | -
GALCTNt2r: D-galactonate transport via proton symport, reversible | D-Galactonate [extracellular space] + H+ [extracellular space] <=> D-Galactonate [cytosol] + H+ [cytosol] | several | - | ABE09669_1 | -
GALt2: D galactose transport in via proton symport | D-Galactose [extracellular space] + H+ [extracellular space] => D-Galactose [cytosol] + H+ [cytosol] | several | - | ABE08780_1 | -
GALTpts: Galactitol transport via PEP:Pyr PTS | Phosphoenolpyruvate [cytosol] + Galactitol [extracellular space] => Galactitol 1-phosphate [cytosol] + Pyruvate [cytosol] | several | - | ABE09429_1 and ABE09430_1 and ABE09431_1 | -
GALURt2r: D-galacturonate transport via proton symport, reversible | D-Galacturonate [extracellular space] + H+ [extracellular space] <=> D-Galacturonate [cytosol] + H+ [cytosol] | several | - | ABE08977_1 | -
GAMpts: D-glucosamine transport via PEP:Pyr PTS | Phosphoenolpyruvate [cytosol] + D-Glucosamine [extracellular space] => D-Glucosamine 6-phosphate [cytosol] + Pyruvate [cytosol] | several | - | ABE07490_1 and ABE07491_1 and ABE07493_1 and ABE08209_1 and ABE08210_1 | -
GBBTNabc: Gamma butyrobetaine transport in via ABC system | ATP [cytosol] + H2O [cytosol] + Gamma-butyrobetaine [extracellular space] => ADP [cytosol] + Gamma-butyrobetaine [cytosol] + H+ [cytosol] + Phosphate [cytosol] | several | - | - | -
GLCNt2ir: D gluconate transport via proton symport | H+ [extracellular space] + D Gluconate [extracellular space] => H+ [cytosol] + D Gluconate [cytosol] | several | - | ABE08162_1 | -
GLCNt2r: D-gluconate transport via proton symport, reversible | D-Gluconate [extracellular space] + H+ [extracellular space] <=> D-Gluconate [cytosol] + H+ [cytosol] | several | - | ABE09345_1 or ABE10276_1 or ABE10359_1 | -
GLCpts: D-glucose transport via PEP:Pyr PTS | Phosphoenolpyruvate [cytosol] + D-Glucose [extracellular space] => D-Glucose 6-phosphate [cytosol] + Pyruvate [cytosol] | several | - | (ABE09433_1 and ABE09816_1 and ABE09950_1) or (ABE06710_1 and ABE08209_1 and ABE08210_1 and ABE08211_1) or (ABE08209_1 and ABE08210_1 and ABE08211_1 and ABE08664_1) or (ABE07490_1 and ABE07491_1 and ABE07493_1 and ABE08209_1 and ABE08210_1) | -
GLCURt2r: D-glucuronate transport via proton symport, reversible | D-Glucuronate [extracellular space] + H+ [extracellular space] <=> D-Glucuronate [cytosol] + H+ [cytosol] | several | - | ABE08977_1 or ABE09905_1 | -
GLNabc: L-glutamine transport via ABC system | ATP [cytosol] + H2O [cytosol] + L-Glutamine [extracellular space] => ADP [cytosol] + L-Glutamine [cytosol] + H+ [cytosol] + Phosphate [cytosol] | several | 3.6.3.21 | ABE06298_1 and ABE06299_1 and ABE06300_1 | -
GLUabc: L-glutamate transport via ABC system | ATP [cytosol] + H2O [cytosol] + L-Glutamate [extracellular space] => ADP [cytosol] + L-Glutamate [cytosol] + H+ [cytosol] + Phosphate [cytosol] | several | 3.6.3.21 | ABE06148_1 and ABE06149_1 and ABE06150_1 and ABE06151_1 | -
GLUt2r: L glutamate transport via proton symport  reversible | L-Glutamate [extracellular space] + H+ [extracellular space] <=> L-Glutamate [cytosol] + H+ [cytosol] | several | - | ABE10076_1 | -
GLUt4: Na+/glutamate symport | L-Glutamate [extracellular space] + Sodium [extracellular space] => L-Glutamate [cytosol] + Sodium [cytosol] | several | - | ABE07399_1 or ABE09626_1 | -
GLY3Pt2: Glycerol 3 phosphate transport in via proton symport | Glycerol 3-phosphate [extracellular space] + H+ [extracellular space] => Glycerol 3-phosphate [cytosol] + H+ [cytosol] | several | - | ABE09650_1 | -
GLYabcpp: Glycine transport via ABC system | ATP [cytosol] + H2O [cytosol] + Glycine [periplasm] => ADP [cytosol] + Glycine [cytosol] + H+ [cytosol] + Phosphate [cytosol] | several | - | ABE09154_1 and ABE09155_1 and ABE09156_1 and ABE09157_1 | -
GLYBabc: Glycine betaine transport via ABC system | ATP [cytosol] + H2O [cytosol] + Glycine betaine [extracellular space] => ADP [cytosol] + Glycine betaine [cytosol] + H+ [cytosol] + Phosphate [cytosol] | several | - | ABE07869_1 and ABE07870_1 and ABE07871_1 and ABE07872_1 | -
GLYC3Pabc: Sn-Glycerol 3-phosphate transport via ABC system | ATP [cytosol] + H2O [cytosol] + Glycerol 3-phosphate [extracellular space] => ADP [cytosol] + Glycerol 3-phosphate [cytosol] + H+ [cytosol] + Phosphate [cytosol] | several | 3.6.3.20 | ABE09386_1 and ABE09387_1 and ABE09388_1 and ABE09389_1 | -
GLYC3Pt6: Glycerol-3-phosphate : phosphate antiporter | Phosphate [cytosol] + Glycerol 3-phosphate [extracellular space] => Glycerol 3-phosphate [cytosol] + Phosphate [extracellular space] | several | - | ABE07987_1 or ABE09650_1 | -
HDCAt2: Hexadecanoate transport via proton symport | H+ [extracellular space] + Hexadecanoate (n-C16:0) [extracellular space] => H+ [cytosol] + Hexadecanoate (n-C16:0) [cytosol] | several | - | ABE08096_1 | -
HDCAt2pp: Hexadecanoate transport via proton symport | H+ [periplasm] + Hexadecanoate (n-C16:0) [periplasm] => H+ [cytosol] + Hexadecanoate (n-C16:0) [cytosol] | several | - | ABE07803_1 or ABE08096_1 | -
HGt: Mercury transport | Hg2+ [extracellular space] <=> Hg2+ [cytosol] | several | - | - | -
HISabc: L-histidine transport via ABC system | ATP [cytosol] + H2O [cytosol] + L-Histidine [extracellular space] => ADP [cytosol] + H+ [cytosol] + L-Histidine [cytosol] + Phosphate [cytosol] | several | 3.6.3.21 | ABE08057_1 and ABE08058_1 and ABE08059_1 and ABE08060_1 | -
HISt2r: L histidine reversible transport via proton symport | H+ [extracellular space] + L-Histidine [extracellular space] <=> H+ [cytosol] + L-Histidine [cytosol] | several | - | ABE05630_1 | -
HQNt6: Hydroquinone transport inout via proton symport | H+ [extracellular space] + Hydroquinone [extracellular space] <=> H+ [cytosol] + Hydroquinone [cytosol] | several | - | - | -
ILEabc: L-isoleucine transport via ABC system | ATP [cytosol] + H2O [cytosol] + L-Isoleucine [extracellular space] => ADP [cytosol] + H+ [cytosol] + L-Isoleucine [cytosol] + Phosphate [cytosol] | several | - | ABE09390_1 and ABE09391_1 and ABE09392_1 and ABE09393_1 and ABE09398_1 | -
ILEt2r: L isoleucine reversible transport via proton symport | H+ [extracellular space] + L-Isoleucine [extracellular space] <=> H+ [cytosol] + L-Isoleucine [cytosol] | several | - | ABE05924_1 | -
INSt2: Inosine transport in via proton symport | H+ [extracellular space] + Inosine [extracellular space] => H+ [cytosol] + Inosine [cytosol] | several | - | ABE08198_1 or ABE08803_1 | -
INSTt2: Inositol transport in via proton symport | H+ [extracellular space] + Myo-Inositol [extracellular space] <=> H+ [cytosol] + Myo-Inositol [cytosol] | several | - | ABE07447_1 | -
Kabc: Potassium ABC transporter | ATP [cytosol] + H2O [cytosol] + Potassium [extracellular space] => ADP [cytosol] + H+ [cytosol] + Potassium [cytosol] + Phosphate [cytosol] | several | 3.6.3.12 | ABE06193_1 and ABE06194_1 and ABE06195_1 | -
LEUabc: L-leucine transport via ABC system | ATP [cytosol] + H2O [cytosol] + L-Leucine [extracellular space] => ADP [cytosol] + H+ [cytosol] + L-Leucine [cytosol] + Phosphate [cytosol] | several | - | (ABE09390_1 and ABE09391_1 and ABE09392_1 and ABE09393_1 and ABE09394_1) or (ABE09390_1 and ABE09391_1 and ABE09392_1 and ABE09393_1 and ABE09398_1) | -
LEUt2r: L leucine reversible transport via proton symport | H+ [extracellular space] + L-Leucine [extracellular space] <=> H+ [cytosol] + L-Leucine [cytosol] | several | - | ABE05924_1 | -
LEUt4rpp: L-leucine transport in via sodium symport | L-Leucine [periplasm] + Sodium [periplasm] <=> L-Leucine [cytosol] + Sodium [cytosol] | several | - | ABE05924_1 | -
LYSt3r: L lysine transport out via proton antiport reversible | L-Lysine [cytosol] + H+ [extracellular space] => H+ [cytosol] + L-Lysine [extracellular space] | several | - | ABE07472_1 | -
MALt10: Malate HNa lactate antiporter | L-Lactate [cytosol] + Sodium [cytosol] + 2 H+ [extracellular space] + L-Malate [extracellular space] => 2 H+ [cytosol] + L-Malate [cytosol] + L-Lactate [extracellular space] + Sodium [extracellular space] | several | - | ABE10381_1 | -
MALt2r: L malate reversible transport via proton symport | H+ [extracellular space] + L-Malate [extracellular space] <=> H+ [cytosol] + L-Malate [cytosol] | several | - | ABE10044_1 | -
MALt5: Na+/malate symporter | L-Malate [extracellular space] + Sodium [extracellular space] => L-Malate [periplasm] + Sodium [periplasm] | several | - | ABE06254_1 | -
MALTabc: Maltose transport via ABC system | ATP [cytosol] + H2O [cytosol] + Maltose [extracellular space] => ADP [cytosol] + H+ [cytosol] + Maltose [cytosol] + Phosphate [cytosol] | several | 3.6.3.19 | ABE10010_1 and ABE10011_1 and ABE10012_1 and ABE10013_1 and ABE10014_1 | -
MALTHXabc: Maltohexaose transport via ABC system | ATP [cytosol] + H2O [cytosol] + Maltohexaose [extracellular space] => ADP [cytosol] + H+ [cytosol] + Maltohexaose [cytosol] + Phosphate [cytosol] | several | - | ABE10010_1 and ABE10011_1 and ABE10012_1 and ABE10013_1 and ABE10014_1 | -
MALTTRabc: Maltotriose transport via ABC system | ATP [cytosol] + H2O [cytosol] + Maltotriose [extracellular space] => ADP [cytosol] + H+ [cytosol] + Maltotriose [cytosol] + Phosphate [cytosol] | several | 3.6.3 | ABE10010_1 and ABE10011_1 and ABE10012_1 and ABE10013_1 and ABE10014_1 | -
MANpts: D-mannose transport via PEP:Pyr PTS | Phosphoenolpyruvate [cytosol] + D-Mannose [extracellular space] => D-Mannose 6-phosphate [cytosol] + Pyruvate [cytosol] | several | - | (ABE08184_1 and ABE09433_1 and ABE09950_1) or (ABE07490_1 and ABE07491_1 and ABE07493_1 and ABE08209_1 and ABE08210_1) | -
METabc: L-methionine transport via ABC system | ATP [cytosol] + H2O [cytosol] + L-Methionine [extracellular space] => ADP [cytosol] + H+ [cytosol] + L-Methionine [cytosol] + Phosphate [cytosol] | several | - | ABE05723_1 and ABE05724_1 and ABE05725_1 | -
MGt5: Magnesium transport in/out via permease (no H+) | Magnesium [extracellular space] => Magnesium [cytosol] | several | - | ABE07091_1 | -
MNabc: Manganese transport via ABC system | ATP [cytosol] + H2O [cytosol] + Mn2+ [extracellular space] => ADP [cytosol] + H+ [cytosol] + Mn2+ [cytosol] + Phosphate [cytosol] | several | 3.6.3.35 | ABE07645_1 | -
MNLpts: Mannitol transport via PEP:Pyr PTS | Phosphoenolpyruvate [cytosol] + D-Mannitol [extracellular space] => D-Mannitol 1-phosphate [cytosol] + Pyruvate [cytosol] | several | - | (ABE08209_1 and ABE08210_1 and ABE09565_1) or (ABE08768_1 and ABE09433_1 and ABE09950_1) | -
NAt3_2: Sodium proton antiporter (H:NA is 2) | Sodium [cytosol] + 2 H+ [extracellular space] => 2 H+ [cytosol] + Sodium [extracellular space] | several | - | ABE05532_1 | -
NIabc: Nickel transport via ABC system | ATP [cytosol] + H2O [cytosol] + Nickel [extracellular space] => ADP [cytosol] + H+ [cytosol] + Nickel [cytosol] + Phosphate [cytosol] | several | 3.6.3.24 | - | -
OCDCAt2: Octadecanoate transport via proton symport | H+ [extracellular space] + Octadecanoate (n-C18:0) [extracellular space] => H+ [cytosol] + Octadecanoate (n-C18:0) [cytosol] | several | - | ABE08096_1 | -
OCDCAt2pp: Octadecanoate transport via proton symport | H+ [periplasm] + Octadecanoate (n-C18:0) [periplasm] => H+ [cytosol] + Octadecanoate (n-C18:0) [cytosol] | several | - | ABE08097_1 | -
OCDCEAt2pp: Octadecenoate transport via proton symport | H+ [periplasm] + Octadecenoate (n-C18:1) [periplasm] => H+ [cytosol] + Octadecenoate (n-C18:1) [cytosol] | several | - | ABE08097_1 | -
PHEt2r: L phenylalanine reversible transport via proton symport | H+ [extracellular space] + L-Phenylalanine [extracellular space] <=> H+ [cytosol] + L-Phenylalanine [cytosol] | several | - | ABE05630_1 or ABE06076_1 | -
PIabc: Phosphate transport via ABC system | ATP [cytosol] + H2O [cytosol] + Phosphate [extracellular space] => ADP [cytosol] + H+ [cytosol] + 2 Phosphate [cytosol] | several | 3.6.3.27 | ABE09704_1 and ABE09705_1 and ABE09706_1 and ABE09707_1 | -
PIt7: Phosphate transport in/out via three Na+ symporter | 3 Sodium [extracellular space] + Phosphate [extracellular space] => 3 Sodium [cytosol] + Phosphate [cytosol] | several | - | ABE09988_1 | -
PROabc: L-proline transport via ABC system | ATP [cytosol] + H2O [cytosol] + L-Proline [extracellular space] => ADP [cytosol] + H+ [cytosol] + Phosphate [cytosol] + L-Proline [cytosol] | several | - | ABE08493_1 and ABE08494_1 and ABE08495_1 | -
PTRCabc: Putrescine transport via ABC system | ATP [cytosol] + H2O [cytosol] + Putrescine [extracellular space] => ADP [cytosol] + H+ [cytosol] + Phosphate [cytosol] + Putrescine [cytosol] | several | 3.6.3.31 | (ABE06733_1 and ABE06734_1 and ABE06735_1 and ABE06736_1) or (ABE07137_1 and ABE07138_1 and ABE07139_1 and ABE07140_1) | -
AGMPTRCtpp: Agmatine/putrescine antiporter (periplasm) | Putrescine [cytosol] + Agmatine [periplasm] <=> Agmatine [cytosol] + Putrescine [periplasm] | several | - | ABE06076_1 or ABE08170_1 | -
RAFFINt2: Raffinose transport in via proton symport | H+ [extracellular space] + Raffinose [extracellular space] => H+ [cytosol] + Raffinose [cytosol] | several | - | - | -
SERt2r: L serine reversible transport via proton symport | H+ [extracellular space] + L-Serine [extracellular space] <=> H+ [cytosol] + L-Serine [cytosol] | several | - | ABE08619_1 or ABE08997_1 or ABE09506_1 | -
SKMt2 | H+ [extracellular space] + Shikimate [extracellular space] <=> H+ [cytosol] + Shikimate [cytosol] | several | - | ABE09484_1 | -
SPMDabc: Spermidine transport via ABC system | ATP [cytosol] + H2O [cytosol] + Spermidine [extracellular space] => ADP [cytosol] + H+ [cytosol] + Phosphate [cytosol] + Spermidine [cytosol] | several | 3.6.3.31 | (ABE06733_1 and ABE06734_1 and ABE06735_1 and ABE06736_1) or (ABE07137_1 and ABE07138_1 and ABE07139_1 and ABE07140_1) | -
St: Sulfur diffusion | Sulfur [extracellular space] <=> Sulfur [cytosol] | several | - | none (spontaneous) | -
SUCCt2b: Succinate efflux via proton symport | H+ [cytosol] + Succinate [cytosol] => H+ [extracellular space] + Succinate [extracellular space] | several | - | ABE06125_1 | -
TARTRt7: Tartrate/succinate antiporter | Succinate [cytosol] + L-tartrate [extracellular space] <=> L-tartrate [cytosol] + Succinate [extracellular space] | several | - | ABE08946_1 | -
SUCpts: Sucrose transport via PEP:Pyr PTS | Phosphoenolpyruvate [cytosol] + Sucrose [extracellular space] => Pyruvate [cytosol] + Sucrose 6-phosphate [cytosol] | several | - | ABE08209_1 and ABE08210_1 and ABE08211_1 and ABE08221_1 | -
SULabc: Sulfate transport via ABC system | ATP [cytosol] + H2O [cytosol] + Sulfate [extracellular space] => ADP [cytosol] + H+ [cytosol] + Phosphate [cytosol] + Sulfate [cytosol] | several | 3.6.3.25 | (ABE08215_1 and ABE08216_1 and ABE08217_1 and ABE08218_1) or (ABE08206_1 and ABE08215_1 and ABE08216_1 and ABE08217_1 and ABE09913_1) | -
TAURabc: Taurine transport via ABC system | ATP [cytosol] + H2O [cytosol] + Taurine [extracellular space] => ADP [cytosol] + H+ [cytosol] + Phosphate [cytosol] + Taurine [cytosol] | several | 3.6.3.36 | ABE05885_1 and ABE05886_1 and ABE05887_1 | -
THMabc: Thiamine transport via ABC system | ATP [cytosol] + H2O [cytosol] + Thiamin [extracellular space] => ADP [cytosol] + H+ [cytosol] + Phosphate [cytosol] + Thiamin [cytosol] | several | - | ABE05584_1 and ABE05585_1 and ABE05586_1 | -
THMDt2: Thymidine transport in via proton symport | H+ [extracellular space] + Thymidine [extracellular space] => H+ [cytosol] + Thymidine [cytosol] | several | - | ABE07906_1 or ABE08191_1 or ABE08198_1 or ABE08803_1 | -
THRt2r: L threonine reversible transport via proton symport | H+ [extracellular space] + L-Threonine [extracellular space] <=> H+ [cytosol] + L-Threonine [cytosol] | several | - | ABE08997_1 | -
TREpts: Trehalose transport via PEP:Pyr PTS | Phosphoenolpyruvate [cytosol] + Trehalose [extracellular space] => Pyruvate [cytosol] + Alpha,alpha'-Trehalose 6-phosphate [cytosol] | several | 2.7.1.69 | ABE08209_1 and ABE08210_1 and ABE08211_1 and ABE10248_1 | -
TRPt2r: L tryptophan reversible transport via proton symport | H+ [extracellular space] + L-Tryptophan [extracellular space] <=> H+ [cytosol] + L-Tryptophan [cytosol] | several | - | ABE05630_1 or ABE09034_1 or ABE09689_1 | -
TSULabc: Thiosulfate transport via ABC system | ATP [cytosol] + H2O [cytosol] + Thiosulfate [extracellular space] => ADP [cytosol] + H+ [cytosol] + Phosphate [cytosol] + Thiosulfate [cytosol] | several | 3.6.3.25 | (ABE08215_1 and ABE08216_1 and ABE08217_1 and ABE08218_1) or (ABE08215_1 and ABE08216_1 and ABE08217_1 and ABE09913_1) | -
TTDCAt2: Tetradecanoate transport via proton symport | H+ [extracellular space] + Tetradecanoate (n-C14:0) [extracellular space] => H+ [cytosol] + Tetradecanoate (n-C14:0) [cytosol] | several | - | ABE08096_1 | -
TTDCAt2pp: Tetradecanoate transport via proton symport | H+ [periplasm] + Tetradecanoate (n-C14:0) [periplasm] => H+ [cytosol] + Tetradecanoate (n-C14:0) [cytosol] | several | - | ABE07800_1 or ABE08099_1 | -
TYRt2r: L tyrosine reversible transport via proton symport | H+ [extracellular space] + L-Tyrosine [extracellular space] <=> H+ [cytosol] + L-Tyrosine [cytosol] | several | - | ABE05630_1 or ABE06076_1 or ABE07584_1 | -
URAt2: Uracil transport in via proton symport | H+ [extracellular space] + Uracil [extracellular space] => H+ [cytosol] + Uracil [cytosol] | several | - | ABE08273_1 | -
URATEt_1: Urate permease | H+ [extracellular space] + Urate [extracellular space] <=> H+ [cytosol] + Urate [cytosol] | several | - | ABE08720_1 | -
VALabc: L-valine transport via ABC system | ATP [cytosol] + H2O [cytosol] + L-Valine [extracellular space] => ADP [cytosol] + H+ [cytosol] + Phosphate [cytosol] + L-Valine [cytosol] | several | - | ABE09390_1 and ABE09391_1 and ABE09392_1 and ABE09393_1 and ABE09398_1 | -
VALt2r: L valine reversible transport via proton symport | H+ [extracellular space] + L-Valine [extracellular space] <=> H+ [cytosol] + L-Valine [cytosol] | several | - | ABE05924_1 | -
XANt2: Xanthine transport in via proton symport | H+ [extracellular space] + Xanthine [extracellular space] => H+ [cytosol] + Xanthine [cytosol] | several | - | ABE08720_1 or ABE09627_1 | -
XYLabc: D-xylose transport via ABC system | ATP [cytosol] + H2O [cytosol] + D-Xylose [extracellular space] => ADP [cytosol] + H+ [cytosol] + Phosphate [cytosol] + D-Xylose [cytosol] | several | - | ABE09535_1 and ABE09536_1 and ABE09537_1 | -
XYLt2: D-xylose transport in via proton symport | H+ [extracellular space] + D-Xylose [extracellular space] => H+ [cytosol] + D-Xylose [cytosol] | several | - | ABE05561_1 or ABE07441_1 | -
ZNabc: Zinc transport via ABC system | ATP [cytosol] + H2O [cytosol] + Zinc [extracellular space] => ADP [cytosol] + H+ [cytosol] + Phosphate [cytosol] + Zinc [cytosol] | several | 3.6.3.5 | ABE07645_1 | -
NO2t2r: Nitrite transport in via proton symport, reversible | H+ [extracellular space] + Nitrite [extracellular space] <=> H+ [cytosol] + Nitrite [cytosol] | several | - | ABE06902_1 or ABE09300_1 | -
NO3t7: Nitrate transport in via nitrite antiport | Nitrite [cytosol] + Nitrate [extracellular space] => Nitrate [cytosol] + Nitrite [extracellular space] | several | - | ABE06902_1 or ABE07165_1 | -
RIBabc: D-ribose transport via ABC system | ATP [cytosol] + H2O [cytosol] + D-Ribose [extracellular space] => ADP [cytosol] + H+ [cytosol] + Phosphate [cytosol] + D-Ribose [cytosol] | several | 3.6.3.17 | (ABE08628_1 and ABE09136_1 and ABE09137_1 and ABE09138_1) or (ABE09730_1 and ABE09731_1 and ABE09732_1 and ABE09733_1) or (ABE10236_1 and ABE10237_1 and ABE10238_1 and ABE10239_1) | -
RIBabc1: D ribose transport out via ABC system | ATP [cytosol] + H2O [cytosol] + D-Ribose [cytosol] => ADP [cytosol] + H+ [cytosol] + Phosphate [cytosol] + D-Ribose [extracellular space] | several | - | ABE08628_1 and ABE09136_1 and ABE09137_1 and ABE09138_1 | -

Genes: ABE05785_1, ABE07096_1, ABE07606_1, ABE07964_1, ABE09630_1, ABE06167_1, ABE08209_1, ABE08210_1, ABE06710_1, ABE08211_1, ABE07906_1, ABE08191_1, ABE08198_1, ABE08803_1, ABE06076_1, ABE08170_1, ABE09390_1, ABE09391_1, ABE09392_1, ABE09393_1, ABE09398_1, ABE07575_1, ABE07576_1, ABE07577_1, ABE07447_1, ABE09638_1, ABE06148_1, ABE06149_1, ABE06150_1, ABE06151_1, ABE10076_1, ABE07869_1, ABE07870_1, ABE07871_1, ABE07872_1, ABE05868_1, ABE10221_1, ABE07800_1, ABE08099_1, ABE08236_1, ABE09339_1, ABE06868_1, ABE06869_1, ABE07733_1, ABE06565_1, ABE06566_1, ABE10586_1, ABE06865_1, ABE08184_1, ABE09633_1, ABE10425_1, ABE09951_1, ABE09952_1, ABE09433_1, ABE09950_1, ABE07910_1, ABE07912_1, ABE09400_1, ABE09401_1, ABE09992_1, ABE09995_1, ABE10044_1, ABE09649_1, ABE07889_1, ABE07890_1, ABE07891_1, ABE09669_1, ABE08780_1, ABE09429_1, ABE09430_1, ABE09431_1, ABE08977_1, ABE07490_1, ABE07491_1, ABE07493_1, ABE08162_1, ABE09345_1, ABE10276_1, ABE10359_1, ABE09816_1, ABE08664_1, ABE09905_1, ABE06298_1, ABE06299_1, ABE06300_1, ABE07399_1, ABE09626_1, ABE09650_1, ABE09154_1, ABE09155_1, ABE09156_1, ABE09157_1, ABE09386_1, ABE09387_1, ABE09388_1, ABE09389_1, ABE07987_1, ABE08096_1, ABE07803_1, ABE08057_1, ABE08058_1, ABE08059_1, ABE08060_1, ABE05630_1, ABE05924_1, ABE06193_1, ABE06194_1, ABE06195_1, ABE09394_1, ABE07472_1, ABE10381_1, ABE06254_1, ABE10010_1, ABE10011_1, ABE10012_1, ABE10013_1, ABE10014_1, ABE05723_1, ABE05724_1, ABE05725_1, ABE07091_1, ABE07645_1, ABE09565_1, ABE08768_1, ABE05532_1, ABE06902_1, ABE09300_1, ABE07165_1, ABE08097_1, ABE09704_1, ABE09705_1, ABE09706_1, ABE09707_1, ABE09988_1, ABE08493_1, ABE08494_1, ABE08495_1, ABE06733_1, ABE06734_1, ABE06735_1, ABE06736_1, ABE07137_1, ABE07138_1, ABE07139_1, ABE07140_1, ABE08628_1, ABE09136_1, ABE09137_1, ABE09138_1, ABE09730_1, ABE09731_1, ABE09732_1, ABE09733_1, ABE10236_1, ABE10237_1, ABE10238_1, ABE10239_1, ABE08619_1, ABE08997_1, ABE09506_1, ABE09484_1, ABE06125_1, ABE08221_1, ABE08215_1, ABE08216_1, ABE08217_1, ABE08218_1, ABE08206_1, ABE09913_1, ABE08946_1, ABE05885_1, ABE05886_1, ABE05887_1, ABE05584_1, ABE05585_1, ABE05586_1, ABE10248_1, ABE09034_1, ABE09689_1, ABE07584_1, ABE08273_1, ABE08720_1, ABE09627_1, ABE09535_1, ABE09536_1, ABE09537_1, ABE05561_1, ABE07441_1